Organism: Mus musculus
Category: Metabolic
Propagated by homology from PW036730

Description
A triglyceride (TG, triacylglycerol, TAG, or triacylglyceride) is an ester derived from glycerol and three fatty acids. Triglycerides are the main constituents of body fat in humans and other animals, as well as vegetable fat. They are also present in the blood to enable the bidirectional transference of adipose fat and blood glucose from the liver, and are a major component of human skin oils. (Wikipedia) De novo biosynthesis of triglycerides is also known as the phosphatidic acid pathway, and it is mainly associated with the liver and adipose tissue. All membrane-localized enzymes are coloured dark green in the image. First, dihydroxyacetone phosphate (or glycerone phosphate) from glycolysis is used by the cytosolic enzyme glycerol-3-phosphate dehydrogenase [NAD(+)] to synthesize sn-glycerol 3-phosphate. Second, the mitochondrial outer membrane enzyme glycerol-3-phosphate acyltransferase esterifies an acyl-group to the sn-1 position of sn-glycerol 3-phosphate to form 1-acyl-sn-glycerol 3-phosphate (lysophosphatidic acid or LPA). The next three steps are localized to the endoplasmic reticulum membrane. The enzyme 1-acyl-sn-glycerol-3-phosphate acyltransferase converts LPA into phosphatidic acid (1,2-diacyl-sn-glycerol 3-phosphate) by esterifying an acyl-group to the sn-2 position of the glycerol backbone. Next, magnesium-dependent phosphatidate phosphatase catalyzes the conversion of phosphatidic acid into diacylglycerol. Last, the enzyme diacylglycerol O-acyltransferase synthesizes triacylglycerol from diacylglycerol and a fatty acyl-CoA.

Reactions among these elements
1. Dihydroxyacetone phosphate + NADH => Glycerol 3-phosphate + NAD; catalyst: Glycerol-3-phosphate dehydrogenase [NAD(+)], cytoplasmic (Gpd1)
2. Heneicosanoyl-CoA + Glycerol 3-phosphate => Coenzyme A + LysoPA(21:0/0:0); catalyst: Glycerol-3-phosphate acyltransferase (Gpam)
3. LysoPA(21:0/0:0) + Isoheptadecanoyl-CoA => Coenzyme A + PA(21:0/i-17:0); catalyst: 1-Acyl-sn-glycerol-3-phosphate acyltransferase (Agpat2)
4. PA(21:0/i-17:0) + Water => DG(21:0/i-17:0/0:0) + Phosphate; catalyst: Phosphatidate phosphatase (Lpin1)
5. DG(21:0/i-17:0/0:0) + Isopentadecanoyl-CoA => TG(21:0/i-17:0/i-15:0) + Coenzyme A; catalyst: Diacylglycerol O-acyltransferase

Proteins
Glycerol-3-phosphate dehydrogenase [NAD(+)], cytoplasmic (Gpd1, P13707); Glycerol-3-phosphate dehydrogenase [NAD(+)], cytoplasmic (Gpd1, Q5DTS5); Glycerol-3-phosphate acyltransferase; 1-acyl-sn-glycerol-3-phosphate acyltransferase

Genes in the diagram
Gpam, Agpat1, Lpin1, Dgat1

Metabolites
Coenzyme A; DG(21:0/i-17:0/0:0); Dihydroxyacetone phosphate; Glycerol 3-phosphate; Heneicosanoyl-CoA; Hydrogen Ion; Isoheptadecanoyl-CoA; Isopentadecanoyl-CoA; LysoPA(21:0/0:0); NAD; NADH; PA(21:0/i-17:0); Phosphate; TG(21:0/i-17:0/i-15:0); Water

Pathway: De Novo Triacylglycerol Biosynthesis TG(21:0/i-17:0/i-15:0) (PW143543)